Terpenoid backbone biosynthesis in Homo sapiens
Subsystem of ecModel_batch (SysBioChalmers/EnzymeConstrained_humanModels), a genome-scale metabolic model of Homo sapiens. It holds 20 reactions and 13 genes.

1. (No1) (HMR_1573No1)
   acetoacetyl-CoA [mitochondria] + acetyl-CoA [mitochondria] + H2O [mitochondria] + 0.0066613 prot_Q01581 [extracellular] => CoA [mitochondria] + HMG-CoA [mitochondria]
   Genes: HMGCS1

2. (arm) (arm_HMR_6901)
   farnesyl-PP + 7 isopentenyl-pPP => pmet_HMR_6901  (cytosol)
   Genes: PDSS1 or PDSS2

3. (No1) (HMR_6901No1)
   pmet_HMR_6901 [cytosol] + 2.4155e-05 prot_Q5T2R2 [extracellular] => all-trans-decaprenyl-diphosphate [cytosol] + 7 PPi [cytosol]
   Genes: PDSS1

4. (No2) (HMR_6901No2)
   pmet_HMR_6901 [cytosol] + 2.4155e-05 prot_Q86YH6 [extracellular] => all-trans-decaprenyl-diphosphate [cytosol] + 7 PPi [cytosol]
   Genes: PDSS2

5. (No1) (HMR_6903No1)
   4-hydroxybenzoate [mitochondria] + all-trans-decaprenyl-diphosphate [mitochondria] + 0.036619 prot_Q96H96 [extracellular] => 3-decaprenyl-4-hydroxybenzoate [mitochondria] + PPi [mitochondria]
   Genes: COQ2

6. (No1) (HMR_6904No1)
   3-decaprenyl-4-hydroxybenzoate [mitochondria] + H+ [mitochondria] + NADPH [mitochondria] + O2 [mitochondria] + 1.177e-05 prot_Q9Y2Z9 [extracellular] => 3,4-dihydroxy-5-all-trans-decaprenylbenzoate [mitochondria] + H2O [mitochondria] + NADP+ [mitochondria]
   Genes: COQ6

7. (No1) (HMR_6905No1)
   3,4-dihydroxy-5-all-trans-decaprenylbenzoate [mitochondria] + SAM [mitochondria] + 3.1566e-06 prot_Q9NZJ6 [extracellular] => 3-methoxy-4-hydroxy-5-all-trans-decaprenylbenzoate [mitochondria] + SAH [mitochondria]
   Genes: COQ3

8. HMR_6906, EC 4.1.1.-
   3-methoxy-4-hydroxy-5-all-trans-decaprenylbenzoate => 2-methoxy-6-(all-trans-decaprenyl)phenol + CO2  (mitochondria)

9. (No1) (HMR_6907No1)
   2-methoxy-6-(all-trans-decaprenyl)phenol [mitochondria] + 3 H+ [mitochondria] + NADPH [mitochondria] + O2 [mitochondria] + 1.177e-05 prot_Q9Y2Z9 [extracellular] => 2-methoxy-6-all trans-decaprenyl-2-methoxy-1,4-benzoquinol [mitochondria] + H2O [mitochondria] + NADP+ [mitochondria]
   Genes: COQ6

10. (No1) (HMR_6908No1)
   2-methoxy-6-all trans-decaprenyl-2-methoxy-1,4-benzoquinol [mitochondria] + SAM [mitochondria] + 3.1566e-06 prot_Q5HYK3 [extracellular] => 6-methoxy-3-methyl-2-all-trans-decaprenyl-1,4-benzoquinol [mitochondria] + SAH [mitochondria]
   Genes: COQ5

11. (No1) (HMR_6909No1)
   6-methoxy-3-methyl-2-all-trans-decaprenyl-1,4-benzoquinol [mitochondria] + H+ [mitochondria] + NADPH [mitochondria] + O2 [mitochondria] + 1.177e-05 prot_Q99807 [extracellular] => 3-demethylubiquinol-10 [mitochondria] + H2O [mitochondria] + NADP+ [mitochondria]
   Genes: COQ7

12. (No1) (HMR_6910No1)
   3-demethylubiquinol-10 [mitochondria] + SAM [mitochondria] + 3.1566e-06 prot_Q9NZJ6 [extracellular] => 2 H+ [mitochondria] + SAH [mitochondria] + ubiquinol [mitochondria]
   Genes: COQ3

13. HMR_7165
   cysteine => L-cysteine + H2O  (cytosol)

14. (arm) (arm_HMR_7166)
   L-cysteine + farnesyl-PP => pmet_HMR_7166  (cytosol)
   Genes: CHURC1-FNTB or FNTA or FNTB

15. (No1) (HMR_7166No1)
   pmet_HMR_7166 [cytosol] + 0.00042088 prot_P49354 [extracellular] => PPi [cytosol] + S-farnesyl-protein [cytosol]
   Genes: FNTA

16. HMR_7167, EC 3.4.22.-
   H2O + S-farnesyl-protein => S-farnesyl-L-cysteine  (cytosol)

17. (No1) (HMR_7168No1)
   S-farnesyl-L-cysteine [cytosol] + SAM [cytosol] + 0.00022222 prot_O60725 [extracellular] => S-farnesyl-L-cysteine-methyl ester [cytosol] + SAH [cytosol]
   Genes: ICMT

18. HMR_7169
   S-farnesyl-L-cysteine-methyl ester + H2O => farnesylcysteine  (cytosol)

19. (No1) (HMR_7170No1)
   farnesylcysteine [cytosol] + H2O [cytosol] + O2 [cytosol] + 2.0886 prot_Q9UHG3 [extracellular] => 2-trans,6-trans-farnesal [cytosol] + cysteine [cytosol] + H2O2 [cytosol]
   Genes: PCYOX1

20. (No2) (HMR_7166No2)
   pmet_HMR_7166 [cytosol] + 0.00042088 prot_P49356 [extracellular] => PPi [cytosol] + S-farnesyl-protein [cytosol]
   Genes: FNTB